Peptidoglycan biosynthesis in Limosilactobacillus gastricus DSM 16045
Subsystem of Lactobacillus gastricus DSM 16045 (Tjmoutinho/Lactobacillus), a genome-scale metabolic model of Limosilactobacillus gastricus DSM 16045. It holds 7 reactions and 4 genes.
The model file names no subsystems; reactions are grouped by the subsystem or pathway that their identifiers have in BiGG, VMH, KEGG or MetaCyc, so a group may be only a fragment of its pathway.

1. UDP-N-acetylmuramoyl-L-alanyl-D-glutamate:L-lysine gamma-ligase (ADP-forming) (rxn02009_c), EC 6.3.2.7
   ATP + L-Lysine + UDP-N-acetylmuramoyl-L-alanyl-D-glutamate ⇌ ADP + Phosphate + H+ + UDP-N-acetylmuramoyl-L-alanyl-D-glutamyl-L-lysine  (cytosol)
   Genes: 1423749_._3_._peg_._1790

2. Undecaprenyl-diphosphate phosphohydrolase (rxn03901_c), EC 3.6.1.27
   H2O + Bactoprenyl diphosphate → Phosphate + 2 H+ + Undecaprenylphosphate  (cytosol)

3. UDPMurAc(oyl-L-Ala-D-gamma-Glu-L-Lys-D-Ala-D-Ala):undecaprenyl-phosphate phospho-N-acetylmuramoyl-pentapeptide-transferase (rxn03903_c), EC 2.7.8.13
   Undecaprenylphosphate + UDPMurAc(oyl-L-Ala-D-gamma-Glu-L-Lys-D-Ala-D-Ala) ⇌ UMP + MurAc(oyl-L-Ala-D-gamma-Glu-L-Lys-D-Ala-D-Ala)-diphospho- undecaprenol  (cytosol)
   Genes: 1423749_._3_._peg_._1609

4. UDP-N-acetylmuramoyl-L-alanyl-gamma-D-glutamyl-meso-2,6-diaminopimeloyl-D-alanyl-D-alanine:undecaprenyl-phosphate phospho-N-acetylmuramoyl-pentapeptide-transferase (rxn03904_c), EC 2.7.8.13
   Undecaprenylphosphate + UDP-N-acetylmuramoyl-L-alanyl-D-glutamyl-6-carboxy-L-lysyl-D-alanyl- D-alanine ⇌ UMP + Undecaprenyl-diphospho-N-acetylmuramoyl-L-alanyl-D-glutamyl-meso-2-6-diaminopimeloyl-D-alanyl-D-alanine  (cytosol)
   Genes: 1423749_._3_._peg_._1609

5. UDP-N-acetyl-D-glucosamine:undecaprenyl-diphospho-N-acetylmuramoyl-L-alanyl-gamma-D-glutamyl-meso-2,6-diaminopimeloyl-D-alanyl-D-alanine 4-beta-N-acetylglucosaminlytransferase (rxn03408_c), EC 2.4.1.227
   UDP-N-acetylglucosamine + Undecaprenyl-diphospho-N-acetylmuramoyl-L-alanyl-D-glutamyl-meso-2-6-diaminopimeloyl-D-alanyl-D-alanine ⇌ UDP + Undecaprenyl-diphospho-N-acetylmuramoyl--N-acetylglucosamine-L-ala-D-glu-meso-2-6-diaminopimeloyl-D-ala-D-ala  (cytosol)
   Genes: 1423749_._3_._peg_._1607

6. UDP-N-acetyl-D-glucosamine:N-acetyl-alpha-D-muramyl(oyl-L-Ala-gamma-D-Glu-L-Lys-D-Ala-D-Ala)-diphosphoundecaprenol 4-beta-N-acetylglucosaminlytransferase (rxn03933_c), EC 2.4.1.227
   UDP-N-acetylglucosamine + MurAc(oyl-L-Ala-D-gamma-Glu-L-Lys-D-Ala-D-Ala)-diphospho- undecaprenol ⇌ UDP + Undecaprenyl-diphospho-N-acetylmuramoyl-(N-acetylglucosamine)-L-alanyl-gamma-D-glutamyl-L-lysyl-D-alanyl-D-alanine  (cytosol)
   Genes: 1423749_._3_._peg_._1607

7. Undecaprenyl-diphospho-N-acetylmuramoyl-(N-acetylglucosamine)-L-alanyl-gamma-D-glutamyl-L-lysyl-D-alanyl-D-alanine:ammonia ligase (ADP-forming) (rxn03407_c), EC 6.3.5.-
   ATP + NH3 + Undecaprenyl-diphospho-N-acetylmuramoyl-(N-acetylglucosamine)-L-alanyl-gamma-D-glutamyl-L-lysyl-D-alanyl-D-alanine → ADP + Phosphate + H+ + Undecaprenyl-diphospho-N-acetylmuramoyl-(N-acetylglucosamine)-L-alanyl-D-isoglutaminyl-L-lysyl-D-alanyl-D-alanine  (cytosol)
   Genes: 1423749_._3_._peg_._1783

Genes: 1423749_._3_._peg_._1607, 1423749_._3_._peg_._1609, 1423749_._3_._peg_._1790, 1423749_._3_._peg_._1783